Alanine and aspartate metabolism in Helicobacter pylori 2017
Subsystem of AGORA2 Helicobacter pylori 2017, a genome-scale metabolic model of Helicobacter pylori 2017, version 2.01. It holds 9 reactions and 9 genes.
Reactions are grouped by the subsystem they have in other AGORA2 strains.

- L-alanine + H2O + NAD+ -> H+ + NADH + Ammonium + Pyruvate in the cytoplasm. L-alanine dehydrogenase (EC 1.4.1.1), encoded by 985081.3.1523.peg.
- L-alanine <-> D-alanine in the cytoplasm. Alanine Racemase (EC 5.1.1.1), encoded by 985081.3.952.peg.
- 2 D-alanine + ATP -> ADP + D-Alanyl-D-alanine + H+ + phosphate in the cytoplasm. D-alanine--D-alanine ligase (EC 6.3.2.4), no gene assigned.
- D-alanine + FAD + H2O -> FADH2 + Ammonium + Pyruvate in the cytoplasm. D-Amino acid dehydrogenase (EC 1.4.99.1), encoded by HP2017_RS04475.
- N(omega)-(L-Arginino)succinate <-> L-arginine + Fumarate in the cytoplasm. Argininosuccinate Lyase (EC 4.3.2.1), encoded by 985081.3.1103_25.peg.
- L-aspartate + ATP + Ammonium <-> ADP + L-asparagine + H+ + phosphate in the cytoplasm. L Aspartate ammonia ligase ADP forming, encoded by WP_001197130.1.
- L-asparagine + H+ + Hydroxylamine <-> L-Aspartylhydroxamate + Ammonium in the cytoplasm. L-Asparagine:hydroxylamine gamma-aspartyltransferase, encoded by WP_000117399.1.
- L-aspartate -> Fumarate + Ammonium in the cytoplasm. L-aspartase (EC 4.3.1.1), encoded by HP2017_RS03085 or WP_001217501.1.
- 2-Oxoglutarate + L-aspartate <-> L-glutamate + Oxaloacetate in the cytoplasm. Aspartate Transaminase (EC 2.6.1.1), encoded by 985081.3.678.peg.

Genes: 985081.3.1523.peg, 985081.3.952.peg, 985081.3.1103_25.peg, WP_001197130.1, HP2017_RS03085, WP_001217501.1, 985081.3.678.peg, HP2017_RS04475, WP_000117399.1